inosine 5'-phosphate degradation in an organism or community that the file does not name
Subsystem of filtered-Reactions.tbl (DriesClose/Validation-PaRMMoSaHN), a genome-scale metabolic model of an organism or community that the file does not name. It holds 11 reactions and 2 genes.

reaction | equation | compartment | EC | gene rule | PMID
rxn01138_c0: Adenosine:phosphate alpha-D-ribosyltransferase | Phosphate + Adenosine ⇌ Adenine + Ribose 1-phosphate | cytosol | 2.4.2.1 | HFBJIN_16220 or HFBJIN_21045 | -
rxn01859_c0: Deoxyadenosine:orthophosphate ribosyltransferase | Phosphate + Deoxyadenosine ⇌ Adenine + deoxyribose-1-phosphate | cytosol | 2.4.2.1 | HFBJIN_16220 or HFBJIN_21045 | -
rxn01446_c0: Deoxyguanosine:orthophosphate ribosyltransferase | Phosphate + Deoxyguanosine ⇌ Guanine + deoxyribose-1-phosphate | cytosol | 2.4.2.1 | HFBJIN_16220 or HFBJIN_21045 | -
rxn01548_c0: guanosine:phosphate alpha-D-ribosyltransferase | Phosphate + Guanosine ⇌ Ribose 1-phosphate + Guanine | cytosol | 2.4.2.1 | HFBJIN_16220 or HFBJIN_21045 | -
rxn01358_c0: inosine:phosphate alpha-D-ribosyltransferase | Phosphate + Inosine ⇌ Ribose 1-phosphate + HYXN | cytosol | 2.4.2.1 | HFBJIN_16220 or HFBJIN_21045 | -
rxn01985_c0: Deoxyinosine:orthophosphate ribosyltransferase | Phosphate + Deoxyinosine ⇌ HYXN + deoxyribose-1-phosphate | cytosol | 2.4.2.1 | HFBJIN_16220 or HFBJIN_21045 | -
rxn01799_c0: deoxyuridine:orthophosphate 2-deoxy-D-ribosyltransferase | Phosphate + Deoxyuridine ⇌ Uracil + deoxyribose-1-phosphate | cytosol | 2.4.2.1 | HFBJIN_16220 or HFBJIN_21045 | -
rxn01684_c0: purine-nucleoside:phosphate ribosyltransferase | Phosphate + Nebularine ⇌ Ribose 1-phosphate + Purine | cytosol | 2.4.2.1 | HFBJIN_16220 or HFBJIN_21045 | -
rxn01646_c0: N-Ribosylnicotinamide:orthophosphate ribosyltransferase | Phosphate + N-Ribosylnicotinamide → H+ + Ribose 1-phosphate + Nicotinamide | cytosol | 2.4.2.1 | HFBJIN_16220 or HFBJIN_21045 | -
rxn01647_c0: Nicotinate D-ribonucleoside:orthophosphate ribosyltransferase | Phosphate + Nicotinate D-ribonucleoside → H+ + Ribose 1-phosphate + Niacin | cytosol | 2.4.2.1 | HFBJIN_16220 or HFBJIN_21045 | -
rxn01649_c0: Xanthosine:orthophosphate ribosyltransferase | Phosphate + Xanthosine → Ribose 1-phosphate + XAN | cytosol | 2.4.2.1 | HFBJIN_16220 or HFBJIN_21045 | -